Lipoic acid metabolism in Clavibacter michiganensis subsp. michiganensis (strain NCPPB 382)
Subsystem of Path2Models BMID000000140350, a genome-scale metabolic model of Clavibacter michiganensis subsp. michiganensis (strain NCPPB 382). It holds 6 reactions and 3 genes.
The model assigns no subsystems; reactions are grouped by the KEGG pathway of their KEGG reaction, so a group may be only a fragment of its pathway. Arrows are two-way because the pipeline did not curate directions.

1. R07771, EC 2.7.7.63
   AMP + a [lipoyl-carrier protein] N6-lipoyl-L-lysine <=> lipoyl-AMP(1-) + apoprotein  (intracellular)
   Genes: CMM_0507
   KEGG R07771

2. ATP:lipoate adenylyltransferase, EC 2.7.7.63
   H(+) + lipoate + ATP <=> diphosphate(3-) + lipoyl-AMP(1-)  (intracellular)
   Genes: CMM_0507
   KEGG R07770

3. lipoyl-[acp]:protein N6-lipoyltransferase, EC 2.3.1.181
   holo-[acyl-carrier protein] + a [lipoyl-carrier protein] N6-lipoyl-L-lysine <=> Lipoyl-[acp] + apoprotein  (intracellular)
   Genes: CMM_1209
   KEGG R07769

4. octanoyl-[acp]:sulfur sulfurtransferase, EC 2.8.1.8
   2 5'-deoxyadenosine + 2 L-methionine zwitterion + Lipoyl-[acp] <=> 2 S-adenosyl-L-methionine + 2 a sulfur acceptor + octanoyl-[acyl-carrier protein]  (intracellular)
   Genes: CMM_1208
   KEGG R07768

5. protein N6-(octanoyl)lysine:sulfur sulfurtransferase, EC 2.8.1.8
   2 5'-deoxyadenosine + 2 L-methionine zwitterion + a [lipoyl-carrier protein] N6-lipoyl-L-lysine <=> 2 S-adenosyl-L-methionine + Protein N6-(octanoyl)lysine + 2 a sulfur acceptor  (intracellular)
   Genes: CMM_1208
   KEGG R07767

6. octanoyl-[acp]:protein N6-octanoyltransferase, EC 2.3.1.181
   apoprotein + octanoyl-[acyl-carrier protein] <=> Protein N6-(octanoyl)lysine + holo-[acyl-carrier protein]  (intracellular)
   Genes: CMM_1209
   KEGG R07766

Genes: CMM_1208, CMM_1209, CMM_0507